Pentose and glucuronate interconversions in Saccharomyces cerevisiae S288C
Subsystem of Model Exported from COBRA Toolbox (hongzhonglu/yeast_GEM_multi_omics_analysis), a genome-scale metabolic model of Saccharomyces cerevisiae S288C. It holds 6 reactions and 2 genes.

1. arabinose reductase
   H+ + L-arabinose + NADPH → L-arabinitol + NADP(+)  (cytoplasm)
   Genes: GRE3

2. L-arabinitol:NAD+ 4-oxidoreductase (L-xylulose-forming)
   L-arabinitol + NAD → H+ + NADH + L-xylulose  (cytoplasm)

3. Xylitol:NADP+ 4-oxidoreductase (L-xylulose-forming)
   H+ + NADPH + L-xylulose ⇌ NADP(+) + xylitol  (cytoplasm)

4. endopolygalacturonase
   H2O + pectin → D-galacturonate  (cytoplasm)
   Genes: PGU1

5. xylose reductase
   D-xylose + H+ + NADPH → NADP(+) + xylitol  (cytoplasm)
   Genes: GRE3

6. D-arabinitol:NAT 4-oxidoreductase
   NAD + D-arabinitol → D-xylulose + H+ + NADH  (cytoplasm)

Genes: GRE3, PGU1